Pathway: Porphyrin metabolism - Bacillus amyloliquefaciens IT-45
KEGG pathway bami00860
Organism: Bacillus amyloliquefaciens IT-45 (Prokaryotes > Bacteria > Bacilli > Bacillus)
Projected from a reference pathway through KEGG orthologs, so not all of it need apply to this organism.
Class: Metabolism > Metabolism of cofactors and vitamins

Porphyrins are a group of chemical compounds with the backbone ring structure consisting of four linked pyrrole units. Metal complexes of porphyrins, as well as those of corrinoids with the one-carbon shorter ring structure, play important biological roles. They include iron-containing heme, magnesium-containing chlorophyll, nickel-containing coenzyme F430 and cobalt-containing cobamide (such as vitamin B12 coenzyme) as shown in this map.

## Heme biosynthesis, bacteria, glutamyl-tRNA => coproporphyrin III => heme (module M00926, complete in this genome)
1) L-Glutamyl-tRNA(Glu) => (S)-4-Amino-5-oxopentanoate. L-Glutamyl-tRNA(Glu) + NADPH + H+ <=> (S)-4-Amino-5-oxopentanoate + tRNA(Glu) + NADP+ (R04109, EC 1.2.1.70). Catalysed by glutamyl-tRNA reductase: hemA (KSO_006440).
2) (S)-4-Amino-5-oxopentanoate => 5-Aminolevulinate. 5-Aminolevulinate <=> (S)-4-Amino-5-oxopentanoate (R02272, EC 5.4.3.8). Catalysed by glutamate-1-semialdehyde 2,1-aminomutase: KSO_006465, KSO_015415.
3) 5-Aminolevulinate => Porphobilinogen. 2 5-Aminolevulinate <=> Porphobilinogen + 2 H2O (R00036, EC 4.2.1.24). Catalysed by porphobilinogen synthase: KSO_006460.
4) Porphobilinogen => Hydroxymethylbilane. 4 Porphobilinogen + H2O <=> Hydroxymethylbilane + 4 Ammonia (R00084, EC 2.5.1.61). Catalysed by hydroxymethylbilane synthase: hemC (KSO_006450).
5) Hydroxymethylbilane => Uroporphyrinogen III. Hydroxymethylbilane <=> Uroporphyrinogen III + H2O (R03165, EC 4.2.1.75). Catalysed by uroporphyrinogen-III synthase: hemD (KSO_013415), KSO_006455; uroporphyrinogen III methyltransferase / synthase: KSO_017915.
6) Uroporphyrinogen III => Coproporphyrinogen III. Uroporphyrinogen III <=> Coproporphyrinogen III + 4 CO2 (R03197, EC 4.1.1.37). Catalysed by uroporphyrinogen decarboxylase: hemE (KSO_014690).
7) Coproporphyrinogen III => Coproporphyrin III. Coproporphyrinogen III + 3 Oxygen <=> Coproporphyrin III + 3 Hydrogen peroxide (R04178, EC 1.3.3.15). Catalysed by protoporphyrinogen/coproporphyrinogen III oxidase: KSO_014680.
8) Coproporphyrin III => Fe-coproporphyrin III. Fe-coproporphyrin III + 2 H+ <=> Coproporphyrin III + Fe2+ (R11329, EC 4.99.1.9). Catalysed by protoporphyrin/coproporphyrin ferrochelatase: KSO_014685.
9) Fe-coproporphyrin III => Heme. Fe-coproporphyrin III + 2 Hydrogen peroxide <=> Heme + 2 CO2 + 4 H2O (R11522, EC 1.3.98.5). Catalysed by hydrogen peroxide-dependent heme synthase: KSO_001630.

## Siroheme biosynthesis, glutamyl-tRNA => siroheme (module M00846, complete in this genome)
1) L-Glutamyl-tRNA(Glu) => (S)-4-Amino-5-oxopentanoate. Reaction R04109 (hemA), as in step 1 of module M00926.
2) (S)-4-Amino-5-oxopentanoate => 5-Aminolevulinate. Reaction R02272 (KSO_006465, KSO_015415), as in step 2 of module M00926.
3) 5-Aminolevulinate => Porphobilinogen. Reaction R00036 (KSO_006460), as in step 3 of module M00926.
4) Porphobilinogen => Hydroxymethylbilane. Reaction R00084 (hemC), as in step 4 of module M00926.
5) Hydroxymethylbilane => Uroporphyrinogen III. Reaction R03165 (hemD, KSO_006455, KSO_017915), as in step 5 of module M00926.
6) Uroporphyrinogen III => Precorrin 2. 2 S-Adenosyl-L-methionine + Uroporphyrinogen III <=> 2 S-Adenosyl-L-homocysteine + Precorrin 2 (R03194, EC 2.1.1.107). Catalysed by uroporphyrin-III C-methyltransferase: KSO_011635; uroporphyrinogen III methyltransferase / synthase: KSO_017915.
7) Precorrin 2 => Sirohydrochlorin. Precorrin 2 + NAD+ <=> Sirohydrochlorin + NADH + H+ (R03947, EC 1.3.1.76). Catalysed by precorrin-2 dehydrogenase: KSO_011625.
8) Sirohydrochlorin => Siroheme. Siroheme + 2 H+ <=> Fe2+ + Sirohydrochlorin (R02864, EC 4.99.1.4). Catalysed by sirohydrochlorin ferrochelatase: KSO_011630.

## Heme biosynthesis, plants and bacteria, glutamate => heme (module M00121, partly present)
1) L-Glutamate => L-Glutamyl-tRNA(Glu). Reaction R05578. No gene is listed for this step.
2) L-Glutamyl-tRNA(Glu) => (S)-4-Amino-5-oxopentanoate. Reaction R04109 (hemA), as in step 1 of module M00926.
3) (S)-4-Amino-5-oxopentanoate => 5-Aminolevulinate. Reaction R02272 (KSO_006465, KSO_015415), as in step 2 of module M00926.
4) 5-Aminolevulinate => Porphobilinogen. Reaction R00036 (KSO_006460), as in step 3 of module M00926.
5) Porphobilinogen => Hydroxymethylbilane. Reaction R00084 (hemC), as in step 4 of module M00926.
6) Hydroxymethylbilane => Uroporphyrinogen III. Reaction R03165 (hemD, KSO_006455, KSO_017915), as in step 5 of module M00926.
7) Uroporphyrinogen III => Coproporphyrinogen III. Reaction R03197 (hemE), as in step 6 of module M00926.
8) Coproporphyrinogen III => Protoporphyrinogen IX. Coproporphyrinogen III + 2 S-Adenosyl-L-methionine <=> Protoporphyrinogen IX + 2 CO2 + 2 L-Methionine + 2 5'-Deoxyadenosine (R06895, EC 1.3.98.3). Catalysed by oxygen-independent coproporphyrinogen III oxidase: KSO_014845, KSO_007485.
9) Protoporphyrinogen IX => Protoporphyrin. Protoporphyrinogen IX + 3 Oxygen <=> Protoporphyrin + 3 Hydrogen peroxide (R03222, EC 1.3.3.4). Catalysed by protoporphyrinogen/coproporphyrinogen III oxidase: KSO_014680.
10) Protoporphyrin => Heme. Protoporphyrin + Fe2+ <=> Heme + 2 H+ (R00310, EC 4.98.1.1). Catalysed by protoporphyrin/coproporphyrin ferrochelatase: KSO_014685.

## Further reactions
- Cob(II)yrinate a,c diamide => Adenosyl cobyrinate a,c diamide. 2 ATP + 2 Cob(II)yrinate a,c diamide + [Reduced NADPH---hemoprotein reductase] <=> 2 Triphosphate + 2 Adenosyl cobyrinate a,c diamide + [Oxidized NADPH---hemoprotein reductase] (R12184, EC 2.5.1.17). Catalysed by cob(I)alamin adenosyltransferase: KSO_004020.
- Cob(I)yrinate a,c diamide => Adenosyl cobyrinate a,c diamide. Cob(I)yrinate a,c diamide + ATP <=> Adenosyl cobyrinate a,c diamide + Triphosphate (R05220, EC 2.5.1.17). Catalysed by cob(I)alamin adenosyltransferase: KSO_004020.
- Uroporphyrinogen I => Coproporphyrinogen I. Uroporphyrinogen I <=> Coproporphyrinogen I + 4 CO2 (R04972, EC 4.1.1.37). Catalysed by uroporphyrinogen decarboxylase: hemE.
- Heme => Heme O. Heme + H2O + trans,trans-Farnesyl diphosphate <=> Heme O + Diphosphate (R07411, EC 2.5.1.141). Catalysed by heme o synthase: KSO_012005, KSO_015595.
- Heme O => Heme A. Heme O + H2O + 2 Acceptor <=> Heme A + 2 Reduced acceptor (R07412, EC 1.17.99.9). Catalysed by heme a synthase: KSO_012010.
- Heme => 5-Oxo-delta-bilirubin + Fe2+. Heme + 5 Reduced acceptor + 4 Oxygen <=> 5-Oxo-delta-bilirubin + Fe2+ + Formaldehyde + 5 Acceptor + 4 H2O (R10468, EC 1.14.99.48). Catalysed by heme oxygenase (staphylobilin-producing): KSO_016125.
- Cob(I)alamin => Cobamide coenzyme. ATP + Cob(I)alamin <=> Triphosphate + Cobamide coenzyme (R01492, EC 2.5.1.17). Catalysed by cob(I)alamin adenosyltransferase: KSO_004020.
- Cobinamide => Adenosyl cobinamide. ATP + Cobinamide <=> Triphosphate + Adenosyl cobinamide (R07268, EC 2.5.1.17). Catalysed by cob(I)alamin adenosyltransferase: KSO_004020.

## Modules complete in this genome
- Siroheme biosynthesis, glutamyl-tRNA => siroheme (M00846)
- Heme biosynthesis, bacteria, glutamyl-tRNA => coproporphyrin III => heme (M00926)
